Ubiquinone and other terpenoid-quinone biosynthesis in an organism or community that the file does not name
Subsystem of outputA (diCenzo-GC/Tn-Core), a genome-scale metabolic model of an organism or community that the file does not name. It holds 9 reactions and 6 genes.
The model file names no subsystems; reactions are grouped by the subsystem or pathway that their identifiers have in BiGG, VMH, KEGG or MetaCyc, so a group may be only a fragment of its pathway.

1. L-Tyrosine:2-oxoglutarate aminotransferase, EC 2.6.1.1, 2.6.1.5, 2.6.1.57
   2-Oxoglutarate + L-Tyrosine <-> L-Glutamate + p-hydroxyphenylpyruvate  (cytosol)
   Genes: smc00385

2. rxn03397_c0, EC 2.1.1.201
   S-Adenosyl-L-methionine + 2-Octaprenyl-6-methoxy-1,4-benzoquinone -> H+ + S-Adenosyl-homocysteine + 2-Octaprenyl-3-methyl-6-methoxy-1,4-benzoquinone  (cytosol)
   Genes: smc01155

3. 2-Octaprenyl-3-methyl-6-methoxy-1,4-benzoquinone ,NADPH2:oxygen, EC 1.14.13.-
   NADPH + O2 + 2-Octaprenyl-3-methyl-6-methoxy-1,4-benzoquinone -> H2O + NADP + 2-Octaprenyl-3-methyl-5-hydroxy-6-methoxy-1,4-benzoquinone  (cytosol)
   Genes: unknown gene

4. 3-demethylubiquinone-9 3-o-methyltransferase, EC 2.1.1.64
   S-Adenosyl-L-methionine + 2-Octaprenyl-3-methyl-5-hydroxy-6-methoxy-1,4-benzoquinone -> Ubiquinone-8 + S-Adenosyl-homocysteine  (cytosol)
   Genes: smc02440

5. chorismate pyruvate-lyase (4-hydroxybenzoate-forming), EC 4.1.3.40
   Chorismate -> Pyruvate + 4-Hydroxybenzoate  (cytosol)
   Genes: unknown gene

6. Hydroxybenzoate octaprenyltransferase, EC 2.5.1.-, 2.5.1.39
   4-Hydroxybenzoate + Farnesylfarnesylgeraniol -> PPi + 3-Octaprenyl-4-hydroxybenzoate  (cytosol)
   Genes: smc00988

7. Octaprenyl-hydroxybenzoate decarboxylase, EC 4.1.1.-
   H+ + 3-Octaprenyl-4-hydroxybenzoate -> CO2 + 2-Octaprenylphenol  (cytosol)
   Genes: sma1285

8. rxn03394, EC 1.14.13.-
   H+ + NADPH + O2 + 2-Octaprenylphenol -> H2O + NADP + 2-Octaprenyl-6-hydroxyphenol  (cytosol)
   Genes: smc01156

9. 2-octaprenyl-6-hydroxyphenol methylase, EC 2.1.1.222
   S-Adenosyl-L-methionine + 2-Octaprenyl-6-hydroxyphenol -> H+ + S-Adenosyl-homocysteine + 2-Octaprenyl-6-methoxyphenol  (cytosol)
   Genes: smc02440

Genes: smc00385, smc01155, sma1285, smc01156, smc00988, smc02440